# Cationic antimicrobial peptide (CAMP) resistance - Corynebacterium glutamicum MB001
KEGG pathway cgm01503
Organism: Corynebacterium glutamicum MB001 (Prokaryotes > Bacteria > Actinomycetota > Corynebacterium)
Genes are placed on KEGG's reference pathway by orthology. The organism may not use every step.
Class: Human Diseases > Drug resistance: antimicrobial

Genes
  cwlM (cgp_3424): N-Acetylmuramoyl-L-alanine amidase [K01448; EC 3.5.1.28]
  ppiA (cgp_0048): peptidyl-prolyl cis-trans isomerase [K03767; EC 5.2.1.8]
